# Cardiolipin Biosynthesis CL(15:0/i-18:0/19:0/i-22:0) (SMP0301374)

Organism: Mus musculus
Category: Metabolite Pathway / Metabolic

## Description
Cardiolipin (CL) is an important component of the inner mitochondrial membrane where it constitutes about 20% of the total lipid composition. It is essential for the optimal function of numerous enzymes that are involved in mitochondrial energy metabolism (Wikipedia). Cardiolipin biosynthesis occurs mainly in the mitochondria, but there also exists an alternative synthesis route for CDP-diacylglycerol that takes place in the endoplasmic reticulum. This second route may supplement this pathway. All membrane-localized enzymes are coloured dark green in the image. First, dihydroxyacetone phosphate (or glycerone phosphate) from glycolysis is used by the cytosolic enzyme glycerol-3-phosphate dehydrogenase [NAD(+)] to synthesize sn-glycerol 3-phosphate. Second, the mitochondrial outer membrane enzyme glycerol-3-phosphate acyltransferase esterifies an acyl-group to the sn-1 position of sn-glycerol 3-phosphate to form 1-acyl-sn-glycerol 3-phosphate (lysophosphatidic acid or LPA). Third, the enzyme 1-acyl-sn-glycerol-3-phosphate acyltransferase converts LPA into phosphatidic acid (PA or 1,2-diacyl-sn-glycerol 3-phosphate) by esterifying an acyl-group to the sn-2 position of the glycerol backbone. PA is then transferred to the inner mitochondrial membrane to continue cardiolipin synthesis. Fourth, magnesium-dependent phosphatidate cytidylyltransferase catalyzes the conversion of PA into CDP-diacylglycerol. Fifth, CDP-diacylglycerol--glycerol-3-phosphate 3-phosphatidyltransferase synthesizes phosphatidylglycerophosphate (PGP). Sixth, phosphatidylglycerophosphatase and protein-tyrosine phosphatase dephosphorylates PGP to form phosphatidylglycerol (PG). Last, cardiolipin synthase catalyzes the synthesis of cardiolipin by transferring a phosphatidyl group from a second CDP-diacylglycerol to PG. It requires a divalent metal cation cofactor.

## References
PMID 3027100, PMID 3755721, PMID 3015943, PMID 1721057, PMID 16682971, PMID 16141072